Alternate Carbon source in an organism or community that the file does not name
Subsystem of SRR9220598.asm1 (Gibbons-Lab/2021_microbiome_course_data), a genome-scale metabolic model of an organism or community that the file does not name. It holds 3 reactions and 6 genes.
The model file names no subsystems; reactions are grouped by the subsystem or pathway that their identifiers have in BiGG, VMH, KEGG or MetaCyc, so a group may be only a fragment of its pathway.

1. D Galactosamine transport via PEPPyr  periplasm
   D Galactosamine C6H13NO5 [periplasm] + Phosphoenolpyruvate [cytosol] → D Galactosamine 6 phosphate C6H14NO8P [cytosol] + Pyruvate [cytosol]
   Genes: k141_89_143 and k141_89_148 and k141_89_149

2. N Acetyl D Galactosamine 6 phosphate isomerase, EC 5.3.1.-
   D Galactosamine 6 phosphate C6H14NO8P + H2O → Ammonium + D-Tagatose 6-phosphate  (cytosol)
   Genes: k141_89_150

3. Raffinose hydrolase, EC 3.2.1.26
   H2O + Raffinose → D-Fructose + Melibiose  (periplasm)
   Genes: k141_161_34 or k141_161_503

Genes: k141_89_150, k141_89_143, k141_89_148, k141_89_149, k141_161_34, k141_161_503